Lactobacillus brevis strain JK09-- (Tjmoutinho/Lactobacillus): Drug metabolism - cytochrome P450
Organism: Levilactobacillus brevis
3 reactions and 4 genes.
The model file names no subsystems; reactions are grouped by the subsystem or pathway that their identifiers have in BiGG, VMH, KEGG or MetaCyc, so a group may be only a fragment of its pathway.

reaction | equation | compartment | EC | gene rule | PMID
4-hydroxy-5-phenyltetrahydro-1,3-oxazin-2-one:NAD+ oxidoreductase | NAD + 4-Hydroxy-5-phenyltetrahydro-1,3-oxazin-2-one <-> NADH + H+ + 5-Phenyl-1,3-oxazinane-2,4-dione | cytosol | 1.1.1.1 | 1580_._132_._peg_._1693 or 1580_._132_._peg_._46 or 1580_._132_._peg_._484 or 1580_._132_._peg_._510 | -
alcophosphamide:NAD+ oxidoreductase | NADH + H+ + Aldophosphamide <-> NAD + Alcophosphamide | cytosol | 1.1.1.1 | 1580_._132_._peg_._1693 or 1580_._132_._peg_._46 or 1580_._132_._peg_._484 or 1580_._132_._peg_._510 | -
2-phenyl-1,3-propanediol monocarbamate:NAD+ oxidoreductase | NAD + 2-Phenyl-1,3-propanediol monocarbamate <-> NADH + H+ + 3-Carbamoyl-2-phenylpropionaldehyde | cytosol | 1.1.1.1 | 1580_._132_._peg_._1693 or 1580_._132_._peg_._46 or 1580_._132_._peg_._484 or 1580_._132_._peg_._510 | -

Genes: 1580_._132_._peg_._1693, 1580_._132_._peg_._46, 1580_._132_._peg_._484, 1580_._132_._peg_._510